Reactions with no subsystem in an organism or community that the file does not name (part 85 of 113)
Subsystem of modelKMX_hLF (edkerk/pcSecYeastSpecies), a genome-scale metabolic model of an organism or community that the file does not name. It holds 17128 reactions and 738 genes.

- 723 ATP + 1446 H2O + 723 GTP + 33 Val-tRNA(Val) + 26 Ile-tRNA(Ile) + 33 Leu-tRNA(Leu) + 2 Trp-tRNA(Trp) + 4 Met-tRNA(Met) + 3 His-tRNA(His) + 12 Tyr-tRNA(Tyr) + 32 Ala-tRNA(Ala) + 17 Asn-tRNA(Asn) + 11 Gln-tRNA(Gln) + 22 Gly-tRNA(Gly) + 26 Lys-tRNA(Lys) + 16 Phe-tRNA(Phe) + 18 Pro-tRNA(Pro) + 43 Ser-tRNA(Ser) + 18 Thr-tRNA(Thr) + 18 Asp-tRNA(Asp) + 7 s_0428 + 20 s_0748 => 1446 H+ + 723 ADP + 1446 phosphate + 723 GDP + 33 tRNA(Val), cytoplasmic + 26 tRNA(Ile), cytoplasmic + 33 tRNA(Leu), cytoplasmic + 2 tRNA(Trp), cytoplasmic + 4 tRNA(Met), cytoplasmic + 3 tRNA(His), cytoplasmic + 12 tRNA(Tyr), cytoplasmic + 32 tRNA(Ala), cytoplasmic + 17 tRNA(Asn), cytoplasmic + 11 tRNA(Gln), cytoplasmic + 22 tRNA(Gly), cytoplasmic + 26 tRNA(Lys), cytoplasmic + 16 tRNA(Phe), cytoplasmic + 18 tRNA(Pro), cytoplasmic + 43 tRNA(Ser), cytoplasmic + 18 tRNA(Thr), cytoplasmic + 18 tRNA(Asp), cytoplasmic + KLMA 40491 peptide + 7 s_1583 + 20 s_1591 in the cytoplasm. r_KLMA_40491_peptide_translation, no gene assigned.
- 2859 ATP + 5718 H2O + 2859 GTP + 104 Val-tRNA(Val) + 72 Ile-tRNA(Ile) + 155 Leu-tRNA(Leu) + 16 Trp-tRNA(Trp) + 16 Met-tRNA(Met) + 7 Cys-tRNA(Cys) + 24 His-tRNA(His) + 52 Tyr-tRNA(Tyr) + 106 Ala-tRNA(Ala) + 71 Asn-tRNA(Asn) + 46 Gln-tRNA(Gln) + 89 Gly-tRNA(Gly) + 106 Lys-tRNA(Lys) + 61 Phe-tRNA(Phe) + 63 Pro-tRNA(Pro) + 119 Ser-tRNA(Ser) + 71 Thr-tRNA(Thr) + 95 Asp-tRNA(Asp) + 52 s_0428 + 104 s_0748 => 5718 H+ + 2859 ADP + 5718 phosphate + 2859 GDP + 104 tRNA(Val), cytoplasmic + 72 tRNA(Ile), cytoplasmic + 155 tRNA(Leu), cytoplasmic + 16 tRNA(Trp), cytoplasmic + 16 tRNA(Met), cytoplasmic + 7 tRNA(Cys), cytoplasmic + 24 tRNA(His), cytoplasmic + 52 tRNA(Tyr), cytoplasmic + 106 tRNA(Ala), cytoplasmic + 71 tRNA(Asn), cytoplasmic + 46 tRNA(Gln), cytoplasmic + 89 tRNA(Gly), cytoplasmic + 106 tRNA(Lys), cytoplasmic + 61 tRNA(Phe), cytoplasmic + 63 tRNA(Pro), cytoplasmic + 119 tRNA(Ser), cytoplasmic + 71 tRNA(Thr), cytoplasmic + 95 tRNA(Asp), cytoplasmic + KLMA 40494 peptide + 52 s_1583 + 104 s_1591 in the cytoplasm. r_KLMA_40494_peptide_translation, no gene assigned.
- 431 ATP + 862 H2O + 431 GTP + 11 Val-tRNA(Val) + 22 Ile-tRNA(Ile) + 21 Leu-tRNA(Leu) + 3 Trp-tRNA(Trp) + 5 Met-tRNA(Met) + 2 Cys-tRNA(Cys) + 6 His-tRNA(His) + 6 Tyr-tRNA(Tyr) + 12 Ala-tRNA(Ala) + 10 Asn-tRNA(Asn) + 13 Gln-tRNA(Gln) + 12 Gly-tRNA(Gly) + 16 Lys-tRNA(Lys) + 6 Phe-tRNA(Phe) + 7 Pro-tRNA(Pro) + 9 Ser-tRNA(Ser) + 12 Thr-tRNA(Thr) + 16 Asp-tRNA(Asp) + 10 s_0428 + 16 s_0748 => 862 H+ + 431 ADP + 862 phosphate + 431 GDP + 11 tRNA(Val), cytoplasmic + 22 tRNA(Ile), cytoplasmic + 21 tRNA(Leu), cytoplasmic + 3 tRNA(Trp), cytoplasmic + 5 tRNA(Met), cytoplasmic + 2 tRNA(Cys), cytoplasmic + 6 tRNA(His), cytoplasmic + 6 tRNA(Tyr), cytoplasmic + 12 tRNA(Ala), cytoplasmic + 10 tRNA(Asn), cytoplasmic + 13 tRNA(Gln), cytoplasmic + 12 tRNA(Gly), cytoplasmic + 16 tRNA(Lys), cytoplasmic + 6 tRNA(Phe), cytoplasmic + 7 tRNA(Pro), cytoplasmic + 9 tRNA(Ser), cytoplasmic + 12 tRNA(Thr), cytoplasmic + 16 tRNA(Asp), cytoplasmic + KLMA 40502 peptide + 10 s_1583 + 16 s_1591 in the cytoplasm. r_KLMA_40502_peptide_translation, no gene assigned.
- 1099 ATP + 2198 H2O + 1099 GTP + 31 Val-tRNA(Val) + 29 Ile-tRNA(Ile) + 48 Leu-tRNA(Leu) + 13 Trp-tRNA(Trp) + 17 Met-tRNA(Met) + 4 Cys-tRNA(Cys) + 12 His-tRNA(His) + 37 Tyr-tRNA(Tyr) + 24 Ala-tRNA(Ala) + 27 Asn-tRNA(Asn) + 15 Gln-tRNA(Gln) + 37 Gly-tRNA(Gly) + 36 Lys-tRNA(Lys) + 23 Phe-tRNA(Phe) + 20 Pro-tRNA(Pro) + 47 Ser-tRNA(Ser) + 40 Thr-tRNA(Thr) + 35 Asp-tRNA(Asp) + 17 s_0428 + 37 s_0748 => 2198 H+ + 1099 ADP + 2198 phosphate + 1099 GDP + 31 tRNA(Val), cytoplasmic + 29 tRNA(Ile), cytoplasmic + 48 tRNA(Leu), cytoplasmic + 13 tRNA(Trp), cytoplasmic + 17 tRNA(Met), cytoplasmic + 4 tRNA(Cys), cytoplasmic + 12 tRNA(His), cytoplasmic + 37 tRNA(Tyr), cytoplasmic + 24 tRNA(Ala), cytoplasmic + 27 tRNA(Asn), cytoplasmic + 15 tRNA(Gln), cytoplasmic + 37 tRNA(Gly), cytoplasmic + 36 tRNA(Lys), cytoplasmic + 23 tRNA(Phe), cytoplasmic + 20 tRNA(Pro), cytoplasmic + 47 tRNA(Ser), cytoplasmic + 40 tRNA(Thr), cytoplasmic + 35 tRNA(Asp), cytoplasmic + KLMA 40509 peptide + 17 s_1583 + 37 s_1591 in the cytoplasm. r_KLMA_40509_peptide_translation, no gene assigned.
- 1387 ATP + 2774 H2O + 1387 GTP + 47 Val-tRNA(Val) + 39 Ile-tRNA(Ile) + 65 Leu-tRNA(Leu) + 6 Trp-tRNA(Trp) + 12 Met-tRNA(Met) + 11 Cys-tRNA(Cys) + 17 His-tRNA(His) + 23 Tyr-tRNA(Tyr) + 43 Ala-tRNA(Ala) + 32 Asn-tRNA(Asn) + 28 Gln-tRNA(Gln) + 39 Gly-tRNA(Gly) + 46 Lys-tRNA(Lys) + 34 Phe-tRNA(Phe) + 25 Pro-tRNA(Pro) + 55 Ser-tRNA(Ser) + 37 Thr-tRNA(Thr) + 41 Asp-tRNA(Asp) + 30 s_0428 + 63 s_0748 => 2774 H+ + 1387 ADP + 2774 phosphate + 1387 GDP + 47 tRNA(Val), cytoplasmic + 39 tRNA(Ile), cytoplasmic + 65 tRNA(Leu), cytoplasmic + 6 tRNA(Trp), cytoplasmic + 12 tRNA(Met), cytoplasmic + 11 tRNA(Cys), cytoplasmic + 17 tRNA(His), cytoplasmic + 23 tRNA(Tyr), cytoplasmic + 43 tRNA(Ala), cytoplasmic + 32 tRNA(Asn), cytoplasmic + 28 tRNA(Gln), cytoplasmic + 39 tRNA(Gly), cytoplasmic + 46 tRNA(Lys), cytoplasmic + 34 tRNA(Phe), cytoplasmic + 25 tRNA(Pro), cytoplasmic + 55 tRNA(Ser), cytoplasmic + 37 tRNA(Thr), cytoplasmic + 41 tRNA(Asp), cytoplasmic + KLMA 40510 peptide + 30 s_1583 + 63 s_1591 in the cytoplasm. r_KLMA_40510_peptide_translation, no gene assigned.
- 119 ATP + 238 H2O + 119 GTP + 3 Val-tRNA(Val) + 3 Ile-tRNA(Ile) + 4 Leu-tRNA(Leu) + Trp-tRNA(Trp) + 3 Met-tRNA(Met) + 2 Tyr-tRNA(Tyr) + 7 Ala-tRNA(Ala) + 3 Asn-tRNA(Asn) + 3 Gly-tRNA(Gly) + 5 Lys-tRNA(Lys) + 5 Phe-tRNA(Phe) + 7 Pro-tRNA(Pro) + 3 Ser-tRNA(Ser) + Thr-tRNA(Thr) + 2 Asp-tRNA(Asp) + 4 s_0428 + 3 s_0748 => 238 H+ + 119 ADP + 238 phosphate + 119 GDP + 3 tRNA(Val), cytoplasmic + 3 tRNA(Ile), cytoplasmic + 4 tRNA(Leu), cytoplasmic + tRNA(Trp), cytoplasmic + 3 tRNA(Met), cytoplasmic + 2 tRNA(Tyr), cytoplasmic + 7 tRNA(Ala), cytoplasmic + 3 tRNA(Asn), cytoplasmic + 3 tRNA(Gly), cytoplasmic + 5 tRNA(Lys), cytoplasmic + 5 tRNA(Phe), cytoplasmic + 7 tRNA(Pro), cytoplasmic + 3 tRNA(Ser), cytoplasmic + tRNA(Thr), cytoplasmic + 2 tRNA(Asp), cytoplasmic + KLMA 40511 peptide + 4 s_1583 + 3 s_1591 in the cytoplasm. r_KLMA_40511_peptide_translation, no gene assigned.
- 697 ATP + 1394 H2O + 697 GTP + 27 Val-tRNA(Val) + 24 Ile-tRNA(Ile) + 17 Leu-tRNA(Leu) + 8 Trp-tRNA(Trp) + 5 Met-tRNA(Met) + 3 Cys-tRNA(Cys) + 16 His-tRNA(His) + 9 Tyr-tRNA(Tyr) + 36 Ala-tRNA(Ala) + 11 Asn-tRNA(Asn) + 12 Gln-tRNA(Gln) + 23 Gly-tRNA(Gly) + 20 Lys-tRNA(Lys) + 16 Phe-tRNA(Phe) + 15 Pro-tRNA(Pro) + 19 Ser-tRNA(Ser) + 21 Thr-tRNA(Thr) + 28 Asp-tRNA(Asp) + 20 s_0428 + 18 s_0748 => 1394 H+ + 697 ADP + 1394 phosphate + 697 GDP + 27 tRNA(Val), cytoplasmic + 24 tRNA(Ile), cytoplasmic + 17 tRNA(Leu), cytoplasmic + 8 tRNA(Trp), cytoplasmic + 5 tRNA(Met), cytoplasmic + 3 tRNA(Cys), cytoplasmic + 16 tRNA(His), cytoplasmic + 9 tRNA(Tyr), cytoplasmic + 36 tRNA(Ala), cytoplasmic + 11 tRNA(Asn), cytoplasmic + 12 tRNA(Gln), cytoplasmic + 23 tRNA(Gly), cytoplasmic + 20 tRNA(Lys), cytoplasmic + 16 tRNA(Phe), cytoplasmic + 15 tRNA(Pro), cytoplasmic + 19 tRNA(Ser), cytoplasmic + 21 tRNA(Thr), cytoplasmic + 28 tRNA(Asp), cytoplasmic + KLMA 40512 peptide + 20 s_1583 + 18 s_1591 in the cytoplasm. r_KLMA_40512_peptide_translation, no gene assigned.
- 2283 ATP + 4566 H2O + 2283 GTP + 67 Val-tRNA(Val) + 71 Ile-tRNA(Ile) + 102 Leu-tRNA(Leu) + 10 Trp-tRNA(Trp) + 28 Met-tRNA(Met) + 13 Cys-tRNA(Cys) + 26 His-tRNA(His) + 27 Tyr-tRNA(Tyr) + 59 Ala-tRNA(Ala) + 56 Asn-tRNA(Asn) + 36 Gln-tRNA(Gln) + 56 Gly-tRNA(Gly) + 101 Lys-tRNA(Lys) + 52 Phe-tRNA(Phe) + 63 Pro-tRNA(Pro) + 99 Ser-tRNA(Ser) + 61 Thr-tRNA(Thr) + 80 Asp-tRNA(Asp) + 52 s_0428 + 82 s_0748 => 4566 H+ + 2283 ADP + 4566 phosphate + 2283 GDP + 67 tRNA(Val), cytoplasmic + 71 tRNA(Ile), cytoplasmic + 102 tRNA(Leu), cytoplasmic + 10 tRNA(Trp), cytoplasmic + 28 tRNA(Met), cytoplasmic + 13 tRNA(Cys), cytoplasmic + 26 tRNA(His), cytoplasmic + 27 tRNA(Tyr), cytoplasmic + 59 tRNA(Ala), cytoplasmic + 56 tRNA(Asn), cytoplasmic + 36 tRNA(Gln), cytoplasmic + 56 tRNA(Gly), cytoplasmic + 101 tRNA(Lys), cytoplasmic + 52 tRNA(Phe), cytoplasmic + 63 tRNA(Pro), cytoplasmic + 99 tRNA(Ser), cytoplasmic + 61 tRNA(Thr), cytoplasmic + 80 tRNA(Asp), cytoplasmic + KLMA 40523 peptide + 52 s_1583 + 82 s_1591 in the cytoplasm. r_KLMA_40523_peptide_translation, no gene assigned.
- 837 ATP + 1674 H2O + 837 GTP + 36 Val-tRNA(Val) + 35 Ile-tRNA(Ile) + 28 Leu-tRNA(Leu) + Trp-tRNA(Trp) + 12 Met-tRNA(Met) + 8 Cys-tRNA(Cys) + 11 His-tRNA(His) + 9 Tyr-tRNA(Tyr) + 29 Ala-tRNA(Ala) + 18 Asn-tRNA(Asn) + 14 Gln-tRNA(Gln) + 29 Gly-tRNA(Gly) + 29 Lys-tRNA(Lys) + 12 Phe-tRNA(Phe) + 16 Pro-tRNA(Pro) + 31 Ser-tRNA(Ser) + 18 Thr-tRNA(Thr) + 30 Asp-tRNA(Asp) + 21 s_0428 + 31 s_0748 => 1674 H+ + 837 ADP + 1674 phosphate + 837 GDP + 36 tRNA(Val), cytoplasmic + 35 tRNA(Ile), cytoplasmic + 28 tRNA(Leu), cytoplasmic + tRNA(Trp), cytoplasmic + 12 tRNA(Met), cytoplasmic + 8 tRNA(Cys), cytoplasmic + 11 tRNA(His), cytoplasmic + 9 tRNA(Tyr), cytoplasmic + 29 tRNA(Ala), cytoplasmic + 18 tRNA(Asn), cytoplasmic + 14 tRNA(Gln), cytoplasmic + 29 tRNA(Gly), cytoplasmic + 29 tRNA(Lys), cytoplasmic + 12 tRNA(Phe), cytoplasmic + 16 tRNA(Pro), cytoplasmic + 31 tRNA(Ser), cytoplasmic + 18 tRNA(Thr), cytoplasmic + 30 tRNA(Asp), cytoplasmic + KLMA 40524 peptide + 21 s_1583 + 31 s_1591 in the cytoplasm. r_KLMA_40524_peptide_translation, no gene assigned.
- 4099 ATP + 8198 H2O + 4099 GTP + 158 Val-tRNA(Val) + 124 Ile-tRNA(Ile) + 182 Leu-tRNA(Leu) + 22 Trp-tRNA(Trp) + 41 Met-tRNA(Met) + 11 Cys-tRNA(Cys) + 38 His-tRNA(His) + 69 Tyr-tRNA(Tyr) + 153 Ala-tRNA(Ala) + 90 Asn-tRNA(Asn) + 75 Gln-tRNA(Gln) + 131 Gly-tRNA(Gly) + 135 Lys-tRNA(Lys) + 103 Phe-tRNA(Phe) + 100 Pro-tRNA(Pro) + 138 Ser-tRNA(Ser) + 144 Thr-tRNA(Thr) + 109 Asp-tRNA(Asp) + 77 s_0428 + 149 s_0748 => 8198 H+ + 4099 ADP + 8198 phosphate + 4099 GDP + 158 tRNA(Val), cytoplasmic + 124 tRNA(Ile), cytoplasmic + 182 tRNA(Leu), cytoplasmic + 22 tRNA(Trp), cytoplasmic + 41 tRNA(Met), cytoplasmic + 11 tRNA(Cys), cytoplasmic + 38 tRNA(His), cytoplasmic + 69 tRNA(Tyr), cytoplasmic + 153 tRNA(Ala), cytoplasmic + 90 tRNA(Asn), cytoplasmic + 75 tRNA(Gln), cytoplasmic + 131 tRNA(Gly), cytoplasmic + 135 tRNA(Lys), cytoplasmic + 103 tRNA(Phe), cytoplasmic + 100 tRNA(Pro), cytoplasmic + 138 tRNA(Ser), cytoplasmic + 144 tRNA(Thr), cytoplasmic + 109 tRNA(Asp), cytoplasmic + KLMA 40526 peptide + 77 s_1583 + 149 s_1591 in the cytoplasm. r_KLMA_40526_peptide_translation, no gene assigned.
- 1023 ATP + 2046 H2O + 1023 GTP + 38 Val-tRNA(Val) + 30 Ile-tRNA(Ile) + 44 Leu-tRNA(Leu) + 3 Trp-tRNA(Trp) + 17 Met-tRNA(Met) + 16 Cys-tRNA(Cys) + 18 His-tRNA(His) + 21 Tyr-tRNA(Tyr) + 30 Ala-tRNA(Ala) + 23 Asn-tRNA(Asn) + 12 Gln-tRNA(Gln) + 27 Gly-tRNA(Gly) + 30 Lys-tRNA(Lys) + 36 Phe-tRNA(Phe) + 22 Pro-tRNA(Pro) + 38 Ser-tRNA(Ser) + 27 Thr-tRNA(Thr) + 30 Asp-tRNA(Asp) + 18 s_0428 + 31 s_0748 => 2046 H+ + 1023 ADP + 2046 phosphate + 1023 GDP + 38 tRNA(Val), cytoplasmic + 30 tRNA(Ile), cytoplasmic + 44 tRNA(Leu), cytoplasmic + 3 tRNA(Trp), cytoplasmic + 17 tRNA(Met), cytoplasmic + 16 tRNA(Cys), cytoplasmic + 18 tRNA(His), cytoplasmic + 21 tRNA(Tyr), cytoplasmic + 30 tRNA(Ala), cytoplasmic + 23 tRNA(Asn), cytoplasmic + 12 tRNA(Gln), cytoplasmic + 27 tRNA(Gly), cytoplasmic + 30 tRNA(Lys), cytoplasmic + 36 tRNA(Phe), cytoplasmic + 22 tRNA(Pro), cytoplasmic + 38 tRNA(Ser), cytoplasmic + 27 tRNA(Thr), cytoplasmic + 30 tRNA(Asp), cytoplasmic + KLMA 40528 peptide + 18 s_1583 + 31 s_1591 in the cytoplasm. r_KLMA_40528_peptide_translation, no gene assigned.
- 647 ATP + 1294 H2O + 647 GTP + 26 Val-tRNA(Val) + 27 Ile-tRNA(Ile) + 40 Leu-tRNA(Leu) + 7 Trp-tRNA(Trp) + 10 Met-tRNA(Met) + 3 Cys-tRNA(Cys) + 6 His-tRNA(His) + 16 Tyr-tRNA(Tyr) + 12 Ala-tRNA(Ala) + 16 Asn-tRNA(Asn) + 8 Gln-tRNA(Gln) + 14 Gly-tRNA(Gly) + 26 Lys-tRNA(Lys) + 13 Phe-tRNA(Phe) + 13 Pro-tRNA(Pro) + 21 Ser-tRNA(Ser) + 14 Thr-tRNA(Thr) + 21 Asp-tRNA(Asp) + 13 s_0428 + 17 s_0748 => 1294 H+ + 647 ADP + 1294 phosphate + 647 GDP + 26 tRNA(Val), cytoplasmic + 27 tRNA(Ile), cytoplasmic + 40 tRNA(Leu), cytoplasmic + 7 tRNA(Trp), cytoplasmic + 10 tRNA(Met), cytoplasmic + 3 tRNA(Cys), cytoplasmic + 6 tRNA(His), cytoplasmic + 16 tRNA(Tyr), cytoplasmic + 12 tRNA(Ala), cytoplasmic + 16 tRNA(Asn), cytoplasmic + 8 tRNA(Gln), cytoplasmic + 14 tRNA(Gly), cytoplasmic + 26 tRNA(Lys), cytoplasmic + 13 tRNA(Phe), cytoplasmic + 13 tRNA(Pro), cytoplasmic + 21 tRNA(Ser), cytoplasmic + 14 tRNA(Thr), cytoplasmic + 21 tRNA(Asp), cytoplasmic + KLMA 40537 peptide + 13 s_1583 + 17 s_1591 in the cytoplasm. r_KLMA_40537_peptide_translation, no gene assigned.
- 1021 ATP + 2042 H2O + 1021 GTP + 33 Val-tRNA(Val) + 36 Ile-tRNA(Ile) + 53 Leu-tRNA(Leu) + 5 Trp-tRNA(Trp) + 11 Met-tRNA(Met) + 10 Cys-tRNA(Cys) + 10 His-tRNA(His) + 27 Tyr-tRNA(Tyr) + 28 Ala-tRNA(Ala) + 22 Asn-tRNA(Asn) + 13 Gln-tRNA(Gln) + 24 Gly-tRNA(Gly) + 37 Lys-tRNA(Lys) + 34 Phe-tRNA(Phe) + 23 Pro-tRNA(Pro) + 37 Ser-tRNA(Ser) + 33 Thr-tRNA(Thr) + 28 Asp-tRNA(Asp) + 18 s_0428 + 28 s_0748 => 2042 H+ + 1021 ADP + 2042 phosphate + 1021 GDP + 33 tRNA(Val), cytoplasmic + 36 tRNA(Ile), cytoplasmic + 53 tRNA(Leu), cytoplasmic + 5 tRNA(Trp), cytoplasmic + 11 tRNA(Met), cytoplasmic + 10 tRNA(Cys), cytoplasmic + 10 tRNA(His), cytoplasmic + 27 tRNA(Tyr), cytoplasmic + 28 tRNA(Ala), cytoplasmic + 22 tRNA(Asn), cytoplasmic + 13 tRNA(Gln), cytoplasmic + 24 tRNA(Gly), cytoplasmic + 37 tRNA(Lys), cytoplasmic + 34 tRNA(Phe), cytoplasmic + 23 tRNA(Pro), cytoplasmic + 37 tRNA(Ser), cytoplasmic + 33 tRNA(Thr), cytoplasmic + 28 tRNA(Asp), cytoplasmic + KLMA 40539 peptide + 18 s_1583 + 28 s_1591 in the cytoplasm. r_KLMA_40539_peptide_translation, no gene assigned.
- 1039 ATP + 2078 H2O + 1039 GTP + 47 Val-tRNA(Val) + 42 Ile-tRNA(Ile) + 43 Leu-tRNA(Leu) + 4 Trp-tRNA(Trp) + 12 Met-tRNA(Met) + 8 Cys-tRNA(Cys) + 10 His-tRNA(His) + 14 Tyr-tRNA(Tyr) + 44 Ala-tRNA(Ala) + 22 Asn-tRNA(Asn) + 16 Gln-tRNA(Gln) + 38 Gly-tRNA(Gly) + 39 Lys-tRNA(Lys) + 12 Phe-tRNA(Phe) + 19 Pro-tRNA(Pro) + 36 Ser-tRNA(Ser) + 41 Thr-tRNA(Thr) + 29 Asp-tRNA(Asp) + 15 s_0428 + 28 s_0748 => 2078 H+ + 1039 ADP + 2078 phosphate + 1039 GDP + 47 tRNA(Val), cytoplasmic + 42 tRNA(Ile), cytoplasmic + 43 tRNA(Leu), cytoplasmic + 4 tRNA(Trp), cytoplasmic + 12 tRNA(Met), cytoplasmic + 8 tRNA(Cys), cytoplasmic + 10 tRNA(His), cytoplasmic + 14 tRNA(Tyr), cytoplasmic + 44 tRNA(Ala), cytoplasmic + 22 tRNA(Asn), cytoplasmic + 16 tRNA(Gln), cytoplasmic + 38 tRNA(Gly), cytoplasmic + 39 tRNA(Lys), cytoplasmic + 12 tRNA(Phe), cytoplasmic + 19 tRNA(Pro), cytoplasmic + 36 tRNA(Ser), cytoplasmic + 41 tRNA(Thr), cytoplasmic + 29 tRNA(Asp), cytoplasmic + KLMA 40552 peptide + 15 s_1583 + 28 s_1591 in the cytoplasm. r_KLMA_40552_peptide_translation, no gene assigned.
- 383 ATP + 766 H2O + 383 GTP + 9 Val-tRNA(Val) + 9 Ile-tRNA(Ile) + 27 Leu-tRNA(Leu) + 6 Trp-tRNA(Trp) + 6 Met-tRNA(Met) + Cys-tRNA(Cys) + 5 His-tRNA(His) + 3 Tyr-tRNA(Tyr) + 14 Ala-tRNA(Ala) + 8 Asn-tRNA(Asn) + 4 Gln-tRNA(Gln) + 15 Gly-tRNA(Gly) + 10 Lys-tRNA(Lys) + 12 Phe-tRNA(Phe) + 7 Pro-tRNA(Pro) + 10 Ser-tRNA(Ser) + 11 Thr-tRNA(Thr) + 12 Asp-tRNA(Asp) + 9 s_0428 + 13 s_0748 => 766 H+ + 383 ADP + 766 phosphate + 383 GDP + 9 tRNA(Val), cytoplasmic + 9 tRNA(Ile), cytoplasmic + 27 tRNA(Leu), cytoplasmic + 6 tRNA(Trp), cytoplasmic + 6 tRNA(Met), cytoplasmic + tRNA(Cys), cytoplasmic + 5 tRNA(His), cytoplasmic + 3 tRNA(Tyr), cytoplasmic + 14 tRNA(Ala), cytoplasmic + 8 tRNA(Asn), cytoplasmic + 4 tRNA(Gln), cytoplasmic + 15 tRNA(Gly), cytoplasmic + 10 tRNA(Lys), cytoplasmic + 12 tRNA(Phe), cytoplasmic + 7 tRNA(Pro), cytoplasmic + 10 tRNA(Ser), cytoplasmic + 11 tRNA(Thr), cytoplasmic + 12 tRNA(Asp), cytoplasmic + KLMA 40556 peptide + 9 s_1583 + 13 s_1591 in the cytoplasm. r_KLMA_40556_peptide_translation, no gene assigned.
- 1221 ATP + 2442 H2O + 1221 GTP + 34 Val-tRNA(Val) + 44 Ile-tRNA(Ile) + 75 Leu-tRNA(Leu) + 6 Trp-tRNA(Trp) + 9 Met-tRNA(Met) + 10 Cys-tRNA(Cys) + 14 His-tRNA(His) + 34 Tyr-tRNA(Tyr) + 28 Ala-tRNA(Ala) + 28 Asn-tRNA(Asn) + 21 Gln-tRNA(Gln) + 24 Gly-tRNA(Gly) + 42 Lys-tRNA(Lys) + 38 Phe-tRNA(Phe) + 28 Pro-tRNA(Pro) + 59 Ser-tRNA(Ser) + 39 Thr-tRNA(Thr) + 32 Asp-tRNA(Asp) + 21 s_0428 + 24 s_0748 => 2442 H+ + 1221 ADP + 2442 phosphate + 1221 GDP + 34 tRNA(Val), cytoplasmic + 44 tRNA(Ile), cytoplasmic + 75 tRNA(Leu), cytoplasmic + 6 tRNA(Trp), cytoplasmic + 9 tRNA(Met), cytoplasmic + 10 tRNA(Cys), cytoplasmic + 14 tRNA(His), cytoplasmic + 34 tRNA(Tyr), cytoplasmic + 28 tRNA(Ala), cytoplasmic + 28 tRNA(Asn), cytoplasmic + 21 tRNA(Gln), cytoplasmic + 24 tRNA(Gly), cytoplasmic + 42 tRNA(Lys), cytoplasmic + 38 tRNA(Phe), cytoplasmic + 28 tRNA(Pro), cytoplasmic + 59 tRNA(Ser), cytoplasmic + 39 tRNA(Thr), cytoplasmic + 32 tRNA(Asp), cytoplasmic + KLMA 40569 peptide + 21 s_1583 + 24 s_1591 in the cytoplasm. r_KLMA_40569_peptide_translation, no gene assigned.
- 377 ATP + 754 H2O + 377 GTP + 13 Val-tRNA(Val) + 8 Ile-tRNA(Ile) + 13 Leu-tRNA(Leu) + Trp-tRNA(Trp) + 5 Met-tRNA(Met) + Cys-tRNA(Cys) + His-tRNA(His) + 5 Tyr-tRNA(Tyr) + 12 Ala-tRNA(Ala) + 7 Asn-tRNA(Asn) + 2 Gln-tRNA(Gln) + 14 Gly-tRNA(Gly) + 19 Lys-tRNA(Lys) + 12 Phe-tRNA(Phe) + 7 Pro-tRNA(Pro) + 17 Ser-tRNA(Ser) + 15 Thr-tRNA(Thr) + 11 Asp-tRNA(Asp) + 8 s_0428 + 17 s_0748 => 754 H+ + 377 ADP + 754 phosphate + 377 GDP + 13 tRNA(Val), cytoplasmic + 8 tRNA(Ile), cytoplasmic + 13 tRNA(Leu), cytoplasmic + tRNA(Trp), cytoplasmic + 5 tRNA(Met), cytoplasmic + tRNA(Cys), cytoplasmic + tRNA(His), cytoplasmic + 5 tRNA(Tyr), cytoplasmic + 12 tRNA(Ala), cytoplasmic + 7 tRNA(Asn), cytoplasmic + 2 tRNA(Gln), cytoplasmic + 14 tRNA(Gly), cytoplasmic + 19 tRNA(Lys), cytoplasmic + 12 tRNA(Phe), cytoplasmic + 7 tRNA(Pro), cytoplasmic + 17 tRNA(Ser), cytoplasmic + 15 tRNA(Thr), cytoplasmic + 11 tRNA(Asp), cytoplasmic + KLMA 40571 peptide + 8 s_1583 + 17 s_1591 in the cytoplasm. r_KLMA_40571_peptide_translation, no gene assigned.
- 1699 ATP + 3398 H2O + 1699 GTP + 50 Val-tRNA(Val) + 51 Ile-tRNA(Ile) + 96 Leu-tRNA(Leu) + 8 Trp-tRNA(Trp) + 21 Met-tRNA(Met) + 13 Cys-tRNA(Cys) + 22 His-tRNA(His) + 27 Tyr-tRNA(Tyr) + 44 Ala-tRNA(Ala) + 45 Asn-tRNA(Asn) + 47 Gln-tRNA(Gln) + 40 Gly-tRNA(Gly) + 37 Lys-tRNA(Lys) + 35 Phe-tRNA(Phe) + 39 Pro-tRNA(Pro) + 71 Ser-tRNA(Ser) + 55 Thr-tRNA(Thr) + 39 Asp-tRNA(Asp) + 50 s_0428 + 59 s_0748 => 3398 H+ + 1699 ADP + 3398 phosphate + 1699 GDP + 50 tRNA(Val), cytoplasmic + 51 tRNA(Ile), cytoplasmic + 96 tRNA(Leu), cytoplasmic + 8 tRNA(Trp), cytoplasmic + 21 tRNA(Met), cytoplasmic + 13 tRNA(Cys), cytoplasmic + 22 tRNA(His), cytoplasmic + 27 tRNA(Tyr), cytoplasmic + 44 tRNA(Ala), cytoplasmic + 45 tRNA(Asn), cytoplasmic + 47 tRNA(Gln), cytoplasmic + 40 tRNA(Gly), cytoplasmic + 37 tRNA(Lys), cytoplasmic + 35 tRNA(Phe), cytoplasmic + 39 tRNA(Pro), cytoplasmic + 71 tRNA(Ser), cytoplasmic + 55 tRNA(Thr), cytoplasmic + 39 tRNA(Asp), cytoplasmic + KLMA 40573 peptide + 50 s_1583 + 59 s_1591 in the cytoplasm. r_KLMA_40573_peptide_translation, no gene assigned.
- 1135 ATP + 2270 H2O + 1135 GTP + 48 Val-tRNA(Val) + 31 Ile-tRNA(Ile) + 56 Leu-tRNA(Leu) + 3 Trp-tRNA(Trp) + 14 Met-tRNA(Met) + 9 Cys-tRNA(Cys) + 13 His-tRNA(His) + 24 Tyr-tRNA(Tyr) + 29 Ala-tRNA(Ala) + 30 Asn-tRNA(Asn) + 16 Gln-tRNA(Gln) + 41 Gly-tRNA(Gly) + 50 Lys-tRNA(Lys) + 17 Phe-tRNA(Phe) + 26 Pro-tRNA(Pro) + 46 Ser-tRNA(Ser) + 36 Thr-tRNA(Thr) + 31 Asp-tRNA(Asp) + 17 s_0428 + 30 s_0748 => 2270 H+ + 1135 ADP + 2270 phosphate + 1135 GDP + 48 tRNA(Val), cytoplasmic + 31 tRNA(Ile), cytoplasmic + 56 tRNA(Leu), cytoplasmic + 3 tRNA(Trp), cytoplasmic + 14 tRNA(Met), cytoplasmic + 9 tRNA(Cys), cytoplasmic + 13 tRNA(His), cytoplasmic + 24 tRNA(Tyr), cytoplasmic + 29 tRNA(Ala), cytoplasmic + 30 tRNA(Asn), cytoplasmic + 16 tRNA(Gln), cytoplasmic + 41 tRNA(Gly), cytoplasmic + 50 tRNA(Lys), cytoplasmic + 17 tRNA(Phe), cytoplasmic + 26 tRNA(Pro), cytoplasmic + 46 tRNA(Ser), cytoplasmic + 36 tRNA(Thr), cytoplasmic + 31 tRNA(Asp), cytoplasmic + KLMA 40583 peptide + 17 s_1583 + 30 s_1591 in the cytoplasm. r_KLMA_40583_peptide_translation, no gene assigned.
- 363 ATP + 726 H2O + 363 GTP + 9 Val-tRNA(Val) + 12 Ile-tRNA(Ile) + 24 Leu-tRNA(Leu) + 4 Met-tRNA(Met) + 2 His-tRNA(His) + 4 Tyr-tRNA(Tyr) + 15 Ala-tRNA(Ala) + 4 Asn-tRNA(Asn) + 8 Gln-tRNA(Gln) + 15 Gly-tRNA(Gly) + 15 Lys-tRNA(Lys) + 15 Phe-tRNA(Phe) + 10 Pro-tRNA(Pro) + 9 Ser-tRNA(Ser) + 4 Thr-tRNA(Thr) + 7 Asp-tRNA(Asp) + 6 s_0428 + 18 s_0748 => 726 H+ + 363 ADP + 726 phosphate + 363 GDP + 9 tRNA(Val), cytoplasmic + 12 tRNA(Ile), cytoplasmic + 24 tRNA(Leu), cytoplasmic + 4 tRNA(Met), cytoplasmic + 2 tRNA(His), cytoplasmic + 4 tRNA(Tyr), cytoplasmic + 15 tRNA(Ala), cytoplasmic + 4 tRNA(Asn), cytoplasmic + 8 tRNA(Gln), cytoplasmic + 15 tRNA(Gly), cytoplasmic + 15 tRNA(Lys), cytoplasmic + 15 tRNA(Phe), cytoplasmic + 10 tRNA(Pro), cytoplasmic + 9 tRNA(Ser), cytoplasmic + 4 tRNA(Thr), cytoplasmic + 7 tRNA(Asp), cytoplasmic + KLMA 40587 peptide + 6 s_1583 + 18 s_1591 in the cytoplasm. r_KLMA_40587_peptide_translation, no gene assigned.
- 1157 ATP + 2314 H2O + 1157 GTP + 35 Val-tRNA(Val) + 41 Ile-tRNA(Ile) + 39 Leu-tRNA(Leu) + 2 Trp-tRNA(Trp) + 14 Met-tRNA(Met) + 13 Cys-tRNA(Cys) + 8 His-tRNA(His) + 20 Tyr-tRNA(Tyr) + 17 Ala-tRNA(Ala) + 40 Asn-tRNA(Asn) + 13 Gln-tRNA(Gln) + 18 Gly-tRNA(Gly) + 55 Lys-tRNA(Lys) + 29 Phe-tRNA(Phe) + 35 Pro-tRNA(Pro) + 58 Ser-tRNA(Ser) + 36 Thr-tRNA(Thr) + 30 Asp-tRNA(Asp) + 31 s_0428 + 44 s_0748 => 2314 H+ + 1157 ADP + 2314 phosphate + 1157 GDP + 35 tRNA(Val), cytoplasmic + 41 tRNA(Ile), cytoplasmic + 39 tRNA(Leu), cytoplasmic + 2 tRNA(Trp), cytoplasmic + 14 tRNA(Met), cytoplasmic + 13 tRNA(Cys), cytoplasmic + 8 tRNA(His), cytoplasmic + 20 tRNA(Tyr), cytoplasmic + 17 tRNA(Ala), cytoplasmic + 40 tRNA(Asn), cytoplasmic + 13 tRNA(Gln), cytoplasmic + 18 tRNA(Gly), cytoplasmic + 55 tRNA(Lys), cytoplasmic + 29 tRNA(Phe), cytoplasmic + 35 tRNA(Pro), cytoplasmic + 58 tRNA(Ser), cytoplasmic + 36 tRNA(Thr), cytoplasmic + 30 tRNA(Asp), cytoplasmic + KLMA 40588 peptide + 31 s_1583 + 44 s_1591 in the cytoplasm. r_KLMA_40588_peptide_translation, no gene assigned.
- 665 ATP + 1330 H2O + 665 GTP + 31 Val-tRNA(Val) + 27 Ile-tRNA(Ile) + 30 Leu-tRNA(Leu) + 3 Trp-tRNA(Trp) + 10 Met-tRNA(Met) + 5 Cys-tRNA(Cys) + 7 His-tRNA(His) + 16 Tyr-tRNA(Tyr) + 14 Ala-tRNA(Ala) + 11 Asn-tRNA(Asn) + 13 Gln-tRNA(Gln) + 19 Gly-tRNA(Gly) + 23 Lys-tRNA(Lys) + 35 Phe-tRNA(Phe) + 14 Pro-tRNA(Pro) + 25 Ser-tRNA(Ser) + 11 Thr-tRNA(Thr) + 14 Asp-tRNA(Asp) + 7 s_0428 + 17 s_0748 => 1330 H+ + 665 ADP + 1330 phosphate + 665 GDP + 31 tRNA(Val), cytoplasmic + 27 tRNA(Ile), cytoplasmic + 30 tRNA(Leu), cytoplasmic + 3 tRNA(Trp), cytoplasmic + 10 tRNA(Met), cytoplasmic + 5 tRNA(Cys), cytoplasmic + 7 tRNA(His), cytoplasmic + 16 tRNA(Tyr), cytoplasmic + 14 tRNA(Ala), cytoplasmic + 11 tRNA(Asn), cytoplasmic + 13 tRNA(Gln), cytoplasmic + 19 tRNA(Gly), cytoplasmic + 23 tRNA(Lys), cytoplasmic + 35 tRNA(Phe), cytoplasmic + 14 tRNA(Pro), cytoplasmic + 25 tRNA(Ser), cytoplasmic + 11 tRNA(Thr), cytoplasmic + 14 tRNA(Asp), cytoplasmic + KLMA 40592 peptide + 7 s_1583 + 17 s_1591 in the cytoplasm. r_KLMA_40592_peptide_translation, no gene assigned.
- 775 ATP + 1550 H2O + 775 GTP + 29 Val-tRNA(Val) + 28 Ile-tRNA(Ile) + 27 Leu-tRNA(Leu) + 4 Trp-tRNA(Trp) + 17 Met-tRNA(Met) + 12 Cys-tRNA(Cys) + 9 His-tRNA(His) + 9 Tyr-tRNA(Tyr) + 34 Ala-tRNA(Ala) + 23 Asn-tRNA(Asn) + 8 Gln-tRNA(Gln) + 36 Gly-tRNA(Gly) + 29 Lys-tRNA(Lys) + 8 Phe-tRNA(Phe) + 11 Pro-tRNA(Pro) + 24 Ser-tRNA(Ser) + 24 Thr-tRNA(Thr) + 17 Asp-tRNA(Asp) + 12 s_0428 + 26 s_0748 => 1550 H+ + 775 ADP + 1550 phosphate + 775 GDP + 29 tRNA(Val), cytoplasmic + 28 tRNA(Ile), cytoplasmic + 27 tRNA(Leu), cytoplasmic + 4 tRNA(Trp), cytoplasmic + 17 tRNA(Met), cytoplasmic + 12 tRNA(Cys), cytoplasmic + 9 tRNA(His), cytoplasmic + 9 tRNA(Tyr), cytoplasmic + 34 tRNA(Ala), cytoplasmic + 23 tRNA(Asn), cytoplasmic + 8 tRNA(Gln), cytoplasmic + 36 tRNA(Gly), cytoplasmic + 29 tRNA(Lys), cytoplasmic + 8 tRNA(Phe), cytoplasmic + 11 tRNA(Pro), cytoplasmic + 24 tRNA(Ser), cytoplasmic + 24 tRNA(Thr), cytoplasmic + 17 tRNA(Asp), cytoplasmic + KLMA 40624 peptide + 12 s_1583 + 26 s_1591 in the cytoplasm. r_KLMA_40624_peptide_translation, no gene assigned.
- 1247 ATP + 2494 H2O + 1247 GTP + 51 Val-tRNA(Val) + 44 Ile-tRNA(Ile) + 67 Leu-tRNA(Leu) + 14 Trp-tRNA(Trp) + 17 Met-tRNA(Met) + 11 Cys-tRNA(Cys) + 8 His-tRNA(His) + 31 Tyr-tRNA(Tyr) + 52 Ala-tRNA(Ala) + 20 Asn-tRNA(Asn) + 15 Gln-tRNA(Gln) + 34 Gly-tRNA(Gly) + 26 Lys-tRNA(Lys) + 44 Phe-tRNA(Phe) + 23 Pro-tRNA(Pro) + 62 Ser-tRNA(Ser) + 36 Thr-tRNA(Thr) + 22 Asp-tRNA(Asp) + 25 s_0428 + 21 s_0748 => 2494 H+ + 1247 ADP + 2494 phosphate + 1247 GDP + 51 tRNA(Val), cytoplasmic + 44 tRNA(Ile), cytoplasmic + 67 tRNA(Leu), cytoplasmic + 14 tRNA(Trp), cytoplasmic + 17 tRNA(Met), cytoplasmic + 11 tRNA(Cys), cytoplasmic + 8 tRNA(His), cytoplasmic + 31 tRNA(Tyr), cytoplasmic + 52 tRNA(Ala), cytoplasmic + 20 tRNA(Asn), cytoplasmic + 15 tRNA(Gln), cytoplasmic + 34 tRNA(Gly), cytoplasmic + 26 tRNA(Lys), cytoplasmic + 44 tRNA(Phe), cytoplasmic + 23 tRNA(Pro), cytoplasmic + 62 tRNA(Ser), cytoplasmic + 36 tRNA(Thr), cytoplasmic + 22 tRNA(Asp), cytoplasmic + KLMA 40627 peptide + 25 s_1583 + 21 s_1591 in the cytoplasm. r_KLMA_40627_peptide_translation, no gene assigned.
- 1137 ATP + 2274 H2O + 1137 GTP + 56 Val-tRNA(Val) + 41 Ile-tRNA(Ile) + 58 Leu-tRNA(Leu) + 4 Trp-tRNA(Trp) + 22 Met-tRNA(Met) + 10 Cys-tRNA(Cys) + 7 His-tRNA(His) + 21 Tyr-tRNA(Tyr) + 56 Ala-tRNA(Ala) + 20 Asn-tRNA(Asn) + 17 Gln-tRNA(Gln) + 49 Gly-tRNA(Gly) + 28 Lys-tRNA(Lys) + 39 Phe-tRNA(Phe) + 15 Pro-tRNA(Pro) + 49 Ser-tRNA(Ser) + 25 Thr-tRNA(Thr) + 13 Asp-tRNA(Asp) + 13 s_0428 + 25 s_0748 => 2274 H+ + 1137 ADP + 2274 phosphate + 1137 GDP + 56 tRNA(Val), cytoplasmic + 41 tRNA(Ile), cytoplasmic + 58 tRNA(Leu), cytoplasmic + 4 tRNA(Trp), cytoplasmic + 22 tRNA(Met), cytoplasmic + 10 tRNA(Cys), cytoplasmic + 7 tRNA(His), cytoplasmic + 21 tRNA(Tyr), cytoplasmic + 56 tRNA(Ala), cytoplasmic + 20 tRNA(Asn), cytoplasmic + 17 tRNA(Gln), cytoplasmic + 49 tRNA(Gly), cytoplasmic + 28 tRNA(Lys), cytoplasmic + 39 tRNA(Phe), cytoplasmic + 15 tRNA(Pro), cytoplasmic + 49 tRNA(Ser), cytoplasmic + 25 tRNA(Thr), cytoplasmic + 13 tRNA(Asp), cytoplasmic + KLMA 50001 peptide + 13 s_1583 + 25 s_1591 in the cytoplasm. r_KLMA_50001_peptide_translation, no gene assigned.
- 1045 ATP + 2090 H2O + 1045 GTP + 44 Val-tRNA(Val) + 36 Ile-tRNA(Ile) + 37 Leu-tRNA(Leu) + 5 Trp-tRNA(Trp) + 6 Met-tRNA(Met) + 4 Cys-tRNA(Cys) + 8 His-tRNA(His) + 20 Tyr-tRNA(Tyr) + 53 Ala-tRNA(Ala) + 25 Asn-tRNA(Asn) + 16 Gln-tRNA(Gln) + 44 Gly-tRNA(Gly) + 35 Lys-tRNA(Lys) + 21 Phe-tRNA(Phe) + 19 Pro-tRNA(Pro) + 34 Ser-tRNA(Ser) + 36 Thr-tRNA(Thr) + 24 Asp-tRNA(Asp) + 19 s_0428 + 36 s_0748 => 2090 H+ + 1045 ADP + 2090 phosphate + 1045 GDP + 44 tRNA(Val), cytoplasmic + 36 tRNA(Ile), cytoplasmic + 37 tRNA(Leu), cytoplasmic + 5 tRNA(Trp), cytoplasmic + 6 tRNA(Met), cytoplasmic + 4 tRNA(Cys), cytoplasmic + 8 tRNA(His), cytoplasmic + 20 tRNA(Tyr), cytoplasmic + 53 tRNA(Ala), cytoplasmic + 25 tRNA(Asn), cytoplasmic + 16 tRNA(Gln), cytoplasmic + 44 tRNA(Gly), cytoplasmic + 35 tRNA(Lys), cytoplasmic + 21 tRNA(Phe), cytoplasmic + 19 tRNA(Pro), cytoplasmic + 34 tRNA(Ser), cytoplasmic + 36 tRNA(Thr), cytoplasmic + 24 tRNA(Asp), cytoplasmic + KLMA 50012 peptide + 19 s_1583 + 36 s_1591 in the cytoplasm. r_KLMA_50012_peptide_translation, no gene assigned.
- 905 ATP + 1810 H2O + 905 GTP + 41 Val-tRNA(Val) + 30 Ile-tRNA(Ile) + 32 Leu-tRNA(Leu) + 6 Trp-tRNA(Trp) + 14 Met-tRNA(Met) + 11 Cys-tRNA(Cys) + 18 His-tRNA(His) + 13 Tyr-tRNA(Tyr) + 35 Ala-tRNA(Ala) + 16 Asn-tRNA(Asn) + 9 Gln-tRNA(Gln) + 50 Gly-tRNA(Gly) + 31 Lys-tRNA(Lys) + 19 Phe-tRNA(Phe) + 17 Pro-tRNA(Pro) + 23 Ser-tRNA(Ser) + 17 Thr-tRNA(Thr) + 25 Asp-tRNA(Asp) + 14 s_0428 + 31 s_0748 => 1810 H+ + 905 ADP + 1810 phosphate + 905 GDP + 41 tRNA(Val), cytoplasmic + 30 tRNA(Ile), cytoplasmic + 32 tRNA(Leu), cytoplasmic + 6 tRNA(Trp), cytoplasmic + 14 tRNA(Met), cytoplasmic + 11 tRNA(Cys), cytoplasmic + 18 tRNA(His), cytoplasmic + 13 tRNA(Tyr), cytoplasmic + 35 tRNA(Ala), cytoplasmic + 16 tRNA(Asn), cytoplasmic + 9 tRNA(Gln), cytoplasmic + 50 tRNA(Gly), cytoplasmic + 31 tRNA(Lys), cytoplasmic + 19 tRNA(Phe), cytoplasmic + 17 tRNA(Pro), cytoplasmic + 23 tRNA(Ser), cytoplasmic + 17 tRNA(Thr), cytoplasmic + 25 tRNA(Asp), cytoplasmic + KLMA 50016 peptide + 14 s_1583 + 31 s_1591 in the cytoplasm. r_KLMA_50016_peptide_translation, no gene assigned.
- 767 ATP + 1534 H2O + 767 GTP + 27 Val-tRNA(Val) + 26 Ile-tRNA(Ile) + 30 Leu-tRNA(Leu) + 4 Trp-tRNA(Trp) + 9 Met-tRNA(Met) + 18 Cys-tRNA(Cys) + 10 His-tRNA(His) + 10 Tyr-tRNA(Tyr) + 26 Ala-tRNA(Ala) + 11 Asn-tRNA(Asn) + 11 Gln-tRNA(Gln) + 38 Gly-tRNA(Gly) + 29 Lys-tRNA(Lys) + 13 Phe-tRNA(Phe) + 19 Pro-tRNA(Pro) + 14 Ser-tRNA(Ser) + 27 Thr-tRNA(Thr) + 23 Asp-tRNA(Asp) + 12 s_0428 + 26 s_0748 => 1534 H+ + 767 ADP + 1534 phosphate + 767 GDP + 27 tRNA(Val), cytoplasmic + 26 tRNA(Ile), cytoplasmic + 30 tRNA(Leu), cytoplasmic + 4 tRNA(Trp), cytoplasmic + 9 tRNA(Met), cytoplasmic + 18 tRNA(Cys), cytoplasmic + 10 tRNA(His), cytoplasmic + 10 tRNA(Tyr), cytoplasmic + 26 tRNA(Ala), cytoplasmic + 11 tRNA(Asn), cytoplasmic + 11 tRNA(Gln), cytoplasmic + 38 tRNA(Gly), cytoplasmic + 29 tRNA(Lys), cytoplasmic + 13 tRNA(Phe), cytoplasmic + 19 tRNA(Pro), cytoplasmic + 14 tRNA(Ser), cytoplasmic + 27 tRNA(Thr), cytoplasmic + 23 tRNA(Asp), cytoplasmic + KLMA 50017 peptide + 12 s_1583 + 26 s_1591 in the cytoplasm. r_KLMA_50017_peptide_translation, no gene assigned.
- 925 ATP + 1850 H2O + 925 GTP + 42 Val-tRNA(Val) + 21 Ile-tRNA(Ile) + 31 Leu-tRNA(Leu) + 7 Trp-tRNA(Trp) + 9 Met-tRNA(Met) + 5 Cys-tRNA(Cys) + 5 His-tRNA(His) + 20 Tyr-tRNA(Tyr) + 51 Ala-tRNA(Ala) + 17 Asn-tRNA(Asn) + 18 Gln-tRNA(Gln) + 47 Gly-tRNA(Gly) + 29 Lys-tRNA(Lys) + 17 Phe-tRNA(Phe) + 16 Pro-tRNA(Pro) + 33 Ser-tRNA(Ser) + 24 Thr-tRNA(Thr) + 17 Asp-tRNA(Asp) + 18 s_0428 + 35 s_0748 => 1850 H+ + 925 ADP + 1850 phosphate + 925 GDP + 42 tRNA(Val), cytoplasmic + 21 tRNA(Ile), cytoplasmic + 31 tRNA(Leu), cytoplasmic + 7 tRNA(Trp), cytoplasmic + 9 tRNA(Met), cytoplasmic + 5 tRNA(Cys), cytoplasmic + 5 tRNA(His), cytoplasmic + 20 tRNA(Tyr), cytoplasmic + 51 tRNA(Ala), cytoplasmic + 17 tRNA(Asn), cytoplasmic + 18 tRNA(Gln), cytoplasmic + 47 tRNA(Gly), cytoplasmic + 29 tRNA(Lys), cytoplasmic + 17 tRNA(Phe), cytoplasmic + 16 tRNA(Pro), cytoplasmic + 33 tRNA(Ser), cytoplasmic + 24 tRNA(Thr), cytoplasmic + 17 tRNA(Asp), cytoplasmic + KLMA 50019 peptide + 18 s_1583 + 35 s_1591 in the cytoplasm. r_KLMA_50019_peptide_translation, no gene assigned.
- 1279 ATP + 2558 H2O + 1279 GTP + 35 Val-tRNA(Val) + 58 Ile-tRNA(Ile) + 77 Leu-tRNA(Leu) + 18 Trp-tRNA(Trp) + 20 Met-tRNA(Met) + 20 Cys-tRNA(Cys) + 17 His-tRNA(His) + 36 Tyr-tRNA(Tyr) + 34 Ala-tRNA(Ala) + 35 Asn-tRNA(Asn) + 15 Gln-tRNA(Gln) + 42 Gly-tRNA(Gly) + 30 Lys-tRNA(Lys) + 34 Phe-tRNA(Phe) + 24 Pro-tRNA(Pro) + 42 Ser-tRNA(Ser) + 31 Thr-tRNA(Thr) + 27 Asp-tRNA(Asp) + 22 s_0428 + 22 s_0748 => 2558 H+ + 1279 ADP + 2558 phosphate + 1279 GDP + 35 tRNA(Val), cytoplasmic + 58 tRNA(Ile), cytoplasmic + 77 tRNA(Leu), cytoplasmic + 18 tRNA(Trp), cytoplasmic + 20 tRNA(Met), cytoplasmic + 20 tRNA(Cys), cytoplasmic + 17 tRNA(His), cytoplasmic + 36 tRNA(Tyr), cytoplasmic + 34 tRNA(Ala), cytoplasmic + 35 tRNA(Asn), cytoplasmic + 15 tRNA(Gln), cytoplasmic + 42 tRNA(Gly), cytoplasmic + 30 tRNA(Lys), cytoplasmic + 34 tRNA(Phe), cytoplasmic + 24 tRNA(Pro), cytoplasmic + 42 tRNA(Ser), cytoplasmic + 31 tRNA(Thr), cytoplasmic + 27 tRNA(Asp), cytoplasmic + KLMA 50020 peptide + 22 s_1583 + 22 s_1591 in the cytoplasm. r_KLMA_50020_peptide_translation, no gene assigned.
- 2743 ATP + 5486 H2O + 2743 GTP + 82 Val-tRNA(Val) + 88 Ile-tRNA(Ile) + 142 Leu-tRNA(Leu) + 12 Trp-tRNA(Trp) + 22 Met-tRNA(Met) + 7 Cys-tRNA(Cys) + 42 His-tRNA(His) + 32 Tyr-tRNA(Tyr) + 83 Ala-tRNA(Ala) + 97 Asn-tRNA(Asn) + 37 Gln-tRNA(Gln) + 72 Gly-tRNA(Gly) + 97 Lys-tRNA(Lys) + 52 Phe-tRNA(Phe) + 69 Pro-tRNA(Pro) + 135 Ser-tRNA(Ser) + 81 Thr-tRNA(Thr) + 89 Asp-tRNA(Asp) + 55 s_0428 + 77 s_0748 => 5486 H+ + 2743 ADP + 5486 phosphate + 2743 GDP + 82 tRNA(Val), cytoplasmic + 88 tRNA(Ile), cytoplasmic + 142 tRNA(Leu), cytoplasmic + 12 tRNA(Trp), cytoplasmic + 22 tRNA(Met), cytoplasmic + 7 tRNA(Cys), cytoplasmic + 42 tRNA(His), cytoplasmic + 32 tRNA(Tyr), cytoplasmic + 83 tRNA(Ala), cytoplasmic + 97 tRNA(Asn), cytoplasmic + 37 tRNA(Gln), cytoplasmic + 72 tRNA(Gly), cytoplasmic + 97 tRNA(Lys), cytoplasmic + 52 tRNA(Phe), cytoplasmic + 69 tRNA(Pro), cytoplasmic + 135 tRNA(Ser), cytoplasmic + 81 tRNA(Thr), cytoplasmic + 89 tRNA(Asp), cytoplasmic + KLMA 50022 peptide + 55 s_1583 + 77 s_1591 in the cytoplasm. r_KLMA_50022_peptide_translation, no gene assigned.
- 651 ATP + 1302 H2O + 651 GTP + 26 Val-tRNA(Val) + 19 Ile-tRNA(Ile) + 33 Leu-tRNA(Leu) + 3 Trp-tRNA(Trp) + 8 Met-tRNA(Met) + 6 Cys-tRNA(Cys) + 9 His-tRNA(His) + 7 Tyr-tRNA(Tyr) + 26 Ala-tRNA(Ala) + 11 Asn-tRNA(Asn) + 9 Gln-tRNA(Gln) + 31 Gly-tRNA(Gly) + 18 Lys-tRNA(Lys) + 10 Phe-tRNA(Phe) + 19 Pro-tRNA(Pro) + 15 Ser-tRNA(Ser) + 20 Thr-tRNA(Thr) + 23 Asp-tRNA(Asp) + 11 s_0428 + 21 s_0748 => 1302 H+ + 651 ADP + 1302 phosphate + 651 GDP + 26 tRNA(Val), cytoplasmic + 19 tRNA(Ile), cytoplasmic + 33 tRNA(Leu), cytoplasmic + 3 tRNA(Trp), cytoplasmic + 8 tRNA(Met), cytoplasmic + 6 tRNA(Cys), cytoplasmic + 9 tRNA(His), cytoplasmic + 7 tRNA(Tyr), cytoplasmic + 26 tRNA(Ala), cytoplasmic + 11 tRNA(Asn), cytoplasmic + 9 tRNA(Gln), cytoplasmic + 31 tRNA(Gly), cytoplasmic + 18 tRNA(Lys), cytoplasmic + 10 tRNA(Phe), cytoplasmic + 19 tRNA(Pro), cytoplasmic + 15 tRNA(Ser), cytoplasmic + 20 tRNA(Thr), cytoplasmic + 23 tRNA(Asp), cytoplasmic + KLMA 50024 peptide + 11 s_1583 + 21 s_1591 in the cytoplasm. r_KLMA_50024_peptide_translation, no gene assigned.
- 1111 ATP + 2222 H2O + 1111 GTP + 40 Val-tRNA(Val) + 53 Ile-tRNA(Ile) + 46 Leu-tRNA(Leu) + 13 Trp-tRNA(Trp) + 20 Met-tRNA(Met) + 10 Cys-tRNA(Cys) + 5 His-tRNA(His) + 19 Tyr-tRNA(Tyr) + 40 Ala-tRNA(Ala) + 23 Asn-tRNA(Asn) + 21 Gln-tRNA(Gln) + 48 Gly-tRNA(Gly) + 27 Lys-tRNA(Lys) + 38 Phe-tRNA(Phe) + 21 Pro-tRNA(Pro) + 43 Ser-tRNA(Ser) + 30 Thr-tRNA(Thr) + 16 Asp-tRNA(Asp) + 16 s_0428 + 26 s_0748 => 2222 H+ + 1111 ADP + 2222 phosphate + 1111 GDP + 40 tRNA(Val), cytoplasmic + 53 tRNA(Ile), cytoplasmic + 46 tRNA(Leu), cytoplasmic + 13 tRNA(Trp), cytoplasmic + 20 tRNA(Met), cytoplasmic + 10 tRNA(Cys), cytoplasmic + 5 tRNA(His), cytoplasmic + 19 tRNA(Tyr), cytoplasmic + 40 tRNA(Ala), cytoplasmic + 23 tRNA(Asn), cytoplasmic + 21 tRNA(Gln), cytoplasmic + 48 tRNA(Gly), cytoplasmic + 27 tRNA(Lys), cytoplasmic + 38 tRNA(Phe), cytoplasmic + 21 tRNA(Pro), cytoplasmic + 43 tRNA(Ser), cytoplasmic + 30 tRNA(Thr), cytoplasmic + 16 tRNA(Asp), cytoplasmic + KLMA 50032 peptide + 16 s_1583 + 26 s_1591 in the cytoplasm. r_KLMA_50032_peptide_translation, no gene assigned.
- 559 ATP + 1118 H2O + 559 GTP + 14 Val-tRNA(Val) + 16 Ile-tRNA(Ile) + 31 Leu-tRNA(Leu) + 7 Trp-tRNA(Trp) + 6 Met-tRNA(Met) + 6 Cys-tRNA(Cys) + 8 His-tRNA(His) + 7 Tyr-tRNA(Tyr) + 15 Ala-tRNA(Ala) + 20 Asn-tRNA(Asn) + 9 Gln-tRNA(Gln) + 14 Gly-tRNA(Gly) + 18 Lys-tRNA(Lys) + 12 Phe-tRNA(Phe) + 9 Pro-tRNA(Pro) + 12 Ser-tRNA(Ser) + 16 Thr-tRNA(Thr) + 22 Asp-tRNA(Asp) + 12 s_0428 + 25 s_0748 => 1118 H+ + 559 ADP + 1118 phosphate + 559 GDP + 14 tRNA(Val), cytoplasmic + 16 tRNA(Ile), cytoplasmic + 31 tRNA(Leu), cytoplasmic + 7 tRNA(Trp), cytoplasmic + 6 tRNA(Met), cytoplasmic + 6 tRNA(Cys), cytoplasmic + 8 tRNA(His), cytoplasmic + 7 tRNA(Tyr), cytoplasmic + 15 tRNA(Ala), cytoplasmic + 20 tRNA(Asn), cytoplasmic + 9 tRNA(Gln), cytoplasmic + 14 tRNA(Gly), cytoplasmic + 18 tRNA(Lys), cytoplasmic + 12 tRNA(Phe), cytoplasmic + 9 tRNA(Pro), cytoplasmic + 12 tRNA(Ser), cytoplasmic + 16 tRNA(Thr), cytoplasmic + 22 tRNA(Asp), cytoplasmic + KLMA 50036 peptide + 12 s_1583 + 25 s_1591 in the cytoplasm. r_KLMA_50036_peptide_translation, no gene assigned.
- 445 ATP + 890 H2O + 445 GTP + 13 Val-tRNA(Val) + 21 Ile-tRNA(Ile) + 19 Leu-tRNA(Leu) + Trp-tRNA(Trp) + 5 Met-tRNA(Met) + 4 Cys-tRNA(Cys) + 13 His-tRNA(His) + Tyr-tRNA(Tyr) + 21 Ala-tRNA(Ala) + 6 Asn-tRNA(Asn) + 5 Gln-tRNA(Gln) + 18 Gly-tRNA(Gly) + 9 Lys-tRNA(Lys) + 10 Phe-tRNA(Phe) + 7 Pro-tRNA(Pro) + 17 Ser-tRNA(Ser) + 11 Thr-tRNA(Thr) + 15 Asp-tRNA(Asp) + 13 s_0428 + 13 s_0748 => 890 H+ + 445 ADP + 890 phosphate + 445 GDP + 13 tRNA(Val), cytoplasmic + 21 tRNA(Ile), cytoplasmic + 19 tRNA(Leu), cytoplasmic + tRNA(Trp), cytoplasmic + 5 tRNA(Met), cytoplasmic + 4 tRNA(Cys), cytoplasmic + 13 tRNA(His), cytoplasmic + tRNA(Tyr), cytoplasmic + 21 tRNA(Ala), cytoplasmic + 6 tRNA(Asn), cytoplasmic + 5 tRNA(Gln), cytoplasmic + 18 tRNA(Gly), cytoplasmic + 9 tRNA(Lys), cytoplasmic + 10 tRNA(Phe), cytoplasmic + 7 tRNA(Pro), cytoplasmic + 17 tRNA(Ser), cytoplasmic + 11 tRNA(Thr), cytoplasmic + 15 tRNA(Asp), cytoplasmic + KLMA 50038 peptide + 13 s_1583 + 13 s_1591 in the cytoplasm. r_KLMA_50038_peptide_translation, no gene assigned.
- 1165 ATP + 2330 H2O + 1165 GTP + 46 Val-tRNA(Val) + 49 Ile-tRNA(Ile) + 55 Leu-tRNA(Leu) + 8 Trp-tRNA(Trp) + 20 Met-tRNA(Met) + 21 Cys-tRNA(Cys) + 7 His-tRNA(His) + 19 Tyr-tRNA(Tyr) + 36 Ala-tRNA(Ala) + 29 Asn-tRNA(Asn) + 13 Gln-tRNA(Gln) + 46 Gly-tRNA(Gly) + 24 Lys-tRNA(Lys) + 39 Phe-tRNA(Phe) + 21 Pro-tRNA(Pro) + 56 Ser-tRNA(Ser) + 34 Thr-tRNA(Thr) + 24 Asp-tRNA(Asp) + 17 s_0428 + 18 s_0748 => 2330 H+ + 1165 ADP + 2330 phosphate + 1165 GDP + 46 tRNA(Val), cytoplasmic + 49 tRNA(Ile), cytoplasmic + 55 tRNA(Leu), cytoplasmic + 8 tRNA(Trp), cytoplasmic + 20 tRNA(Met), cytoplasmic + 21 tRNA(Cys), cytoplasmic + 7 tRNA(His), cytoplasmic + 19 tRNA(Tyr), cytoplasmic + 36 tRNA(Ala), cytoplasmic + 29 tRNA(Asn), cytoplasmic + 13 tRNA(Gln), cytoplasmic + 46 tRNA(Gly), cytoplasmic + 24 tRNA(Lys), cytoplasmic + 39 tRNA(Phe), cytoplasmic + 21 tRNA(Pro), cytoplasmic + 56 tRNA(Ser), cytoplasmic + 34 tRNA(Thr), cytoplasmic + 24 tRNA(Asp), cytoplasmic + KLMA 50040 peptide + 17 s_1583 + 18 s_1591 in the cytoplasm. r_KLMA_50040_peptide_translation, no gene assigned.